Glycolysis / Gluconeogenesis in Pseudomonas putida KT2440
Subsystem of Putida (Unsaif/metabolic_modelling_advancements), a genome-scale metabolic model of Pseudomonas putida KT2440. It holds 19 reactions and 25 genes.
The model file names no subsystems; reactions are grouped by the subsystem or pathway that their identifiers have in BiGG, VMH, KEGG or MetaCyc, so a group may be only a fragment of its pathway.

- Ethanol + NADP+ <=> Acetaldehyde + H+ + NADPH in the cytosol. Alcohol dehydrogenase (ethanol, NADP) (EC 1.1.1.1, 1.1.1.184, 1.1.1.2), encoded by NP_744574.1 or NP_746100.1.
- D-Glycerate 2-phosphate <=> H2O + Phosphoenolpyruvate in the cytosol. Enolase (EC 4.2.1.11), encoded by NP_743769.1.
- ADP + H+ + Phosphoenolpyruvate => ATP + Pyruvate in the cytosol. Pyruvate kinase (EC 2.7.1.40), encoded by NP_743521.1 or NP_745446.3 or NP_746417.1.
- CoA + NAD+ + Pyruvate => Acetyl-CoA + CO2 + NADH in the cytosol. Pyruvate dehydrogenase (EC 2.3.1.12), encoded by (NP_742505.1 and NP_742506.1 and NP_746304.1) or (NP_742505.1 and NP_742506.1 and NP_747467.1).
- ATP + H2O + Pyruvate => AMP + 2 H+ + Phosphoenolpyruvate + Phosphate in the cytosol. Phosphoenolpyruvate synthase (EC 2.7.9.2), encoded by NP_744232.1.
- D-Fructose 1,6-bisphosphate <=> Dihydroxyacetone phosphate + Glyceraldehyde 3-phosphate in the cytosol. Fructose-bisphosphate aldolase (EC 4.1.2.13), encoded by NP_747063.1.
- Dihydroxyacetone phosphate <=> Glyceraldehyde 3-phosphate in the cytosol. Triose-phosphate isomerase (EC 5.3.1.1), encoded by NP_746823.1.
- Glyceraldehyde 3-phosphate + NAD+ + Phosphate <=> 3-Phospho-D-glyceroyl phosphate + H+ + NADH in the cytosol. Glyceraldehyde-3-phosphate dehydrogenase (EC 1.2.1.59), encoded by NP_743170.1 or NP_744298.1.
- 3-Phospho-D-glycerate + ATP <=> 3-Phospho-D-glyceroyl phosphate + ADP in the cytosol. Phosphoglycerate kinase (EC 2.7.2.3), encoded by NP_747066.1.
- D-Fructose 1,6-bisphosphate + H2O => D-Fructose 6-phosphate + Phosphate in the cytosol. Fructose-bisphosphatase (EC 3.1.3.11), encoded by NP_747141.1.
- D-Glucose 6-phosphate <=> D-Fructose 6-phosphate in the cytosol. Glucose-6-phosphate isomerase (EC 5.3.1.9), encoded by NP_743963.1.
- ATP + D-Glucose => ADP + D-Glucose 6-phosphate + H+ in the cytosol. Hexokinase (D-glucose:ATP) (EC 2.7.1.2), encoded by NP_743172.1.
- D-Glycerate 2-phosphate <=> 3-Phospho-D-glycerate in the cytosol. Phosphoglycerate mutase (EC 5.4.2.12), encoded by NP_744204.1 or NP_747157.1.
- Glycogen => Branching glycogen in the cytosol. 1,4-alpha-glucan branching enzyme (glycogen -> bglycogen) (EC 2.4.1.18), encoded by NP_746184.1.
- Branching glycogen + Phosphate => D-Glucose 1-phosphate in the cytosol. Glycogen phosphorylase (EC 2.4.1.1), encoded by NP_747142.1.
- ATP + D-Glucose 1-phosphate + H+ => ADPglucose + Diphosphate in the cytosol. Glucose-1-phosphate adenylyltransferase (EC 2.7.7.27), no gene assigned.
- ADPglucose => ADP + Glycogen + H+ in the cytosol. Glycogen synthase (ADPGlc) (EC 2.4.1.21), encoded by NP_746176.1.
- Glycogen + Phosphate => D-Glucose 1-phosphate in the cytosol. Glycogen phosphorylase, encoded by NP_746184.1 or NP_747142.1.
- Branching glycogen => Glycogen in the cytosol. Glycogen debranching enzyme (bglycogen -> glycogen) (EC 2.4.1.18), encoded by NP_746181.1.

Genes: NP_744574.1, NP_746100.1, NP_743769.1, NP_747063.1, NP_747141.1, NP_743170.1, NP_744298.1, NP_746184.1, NP_747142.1, NP_746176.1, NP_746181.1, NP_743172.1, NP_742505.1, NP_742506.1, NP_746304.1, NP_747467.1, NP_743963.1, NP_747066.1, NP_744204.1, NP_747157.1, NP_744232.1, NP_743521.1, NP_745446.3, NP_746417.1, NP_746823.1